Nucleotide metabolism - Pseudomonas beijingensis
KEGG pathway pbej01232
Organism: Pseudomonas beijingensis (Prokaryotes > Bacteria > other Gammaproteobacteria > Pseudomonas)
The steps and any description are KEGG's general ones. This genome's genes are matched to them by orthology.
Only part of this genome's gene assignments is listed here.
Class: Pathway map

Pyrimidine ribonucleotide biosynthesis, UMP => UDP/UTP,CDP/CTP (module M00052, complete in this genome)
(1) UMP <=> UDP. ATP + UMP <=> ADP + UDP (R00158, EC 2.7.4.22). Catalysed by uridylate kinase: pyrH (PSH84_10240).
(2) UDP <=> UTP. ATP + UDP <=> ADP + UTP (R00156, EC 2.7.4.6). Catalysed by nucleoside-diphosphate kinase: ndk (PSH84_09635).
(3) UTP => CTP. ATP + UTP + Ammonia <=> ADP + Orthophosphate + CTP (R00571, EC 6.3.4.2). Catalysed by CTP synthase: PSH84_10320. Alternatively: ATP + UTP + L-Glutamine + H2O <=> ADP + Orthophosphate + CTP + L-Glutamate (R00573, EC 6.3.4.2). Catalysed by CTP synthase: PSH84_10320.
(4) CTP <=> CDP. ATP + CDP <=> ADP + CTP (R00570, EC 2.7.4.6). Catalysed by nucleoside-diphosphate kinase: ndk.

Adenine ribonucleotide biosynthesis, IMP => ADP,ATP (module M00049, complete in this genome)
(1) IMP => N6-(1,2-Dicarboxyethyl)-AMP. Reaction R01135.
(2) N6-(1,2-Dicarboxyethyl)-AMP => AMP. N6-(1,2-Dicarboxyethyl)-AMP <=> Fumarate + AMP (R01083, EC 4.3.2.2). Catalysed by adenylosuccinate lyase: purB (PSH84_22720).
(3) AMP <=> ADP. ATP + AMP <=> 2 ADP (R00127, EC 2.7.4.3). Catalysed by adenylate kinase: adk (PSH84_10070).
(4) ADP <=> ATP. ATP + NDP <=> ADP + Nucleoside triphosphate (R00331, EC 2.7.4.6). Catalysed by nucleoside-diphosphate kinase: ndk.

Adenine ribonucleotide degradation, AMP => Urate (module M00958, partly present)
(1) AMP => IMP. Reaction R00181.
(2) IMP => Inosine. IMP + H2O <=> Inosine + Orthophosphate (R01126, EC 3.1.3.5, 3.1.3.-). Catalysed by 5'/3'-nucleotidase: surE (PSH84_10370); GMP/IMP 5'-nucleotidase: yrfG (PSH84_06100).
(3) From the substrate of step 1: AMP => Adenosine. AMP + H2O <=> Adenosine + Orthophosphate (R00183, EC 3.1.3.5). Catalysed by 5'/3'-nucleotidase: surE.
(4) Adenosine => Inosine. Adenosine + H2O <=> Inosine + Ammonia (R01560, EC 3.5.4.4). Catalysed by purine-nucleoside/S-methyl-5'-thioadenosine phosphorylase / adenosine deaminase: pgeF (PSH84_24200).
(5) Inosine <=> Hypoxanthine. Inosine + Orthophosphate <=> Hypoxanthine + alpha-D-Ribose 1-phosphate (R01863, EC 2.4.2.1). Catalysed by purine-nucleoside/S-methyl-5'-thioadenosine phosphorylase / adenosine deaminase: pgeF.
(6) Hypoxanthine => Xanthine. Hypoxanthine + NAD+ + H2O <=> Xanthine + NADH + H+ (R01768, EC 1.17.1.4). Catalysed by xanthine dehydrogenase YagR molybdenum-binding subunit: PSH84_24535; xanthine dehydrogenase large subunit: xdhB (PSH84_13710).
(7) Xanthine => Urate. Xanthine + NAD+ + H2O <=> Urate + NADH + H+ (R02103, EC 1.17.1.4). Catalysed by xanthine dehydrogenase YagR molybdenum-binding subunit: PSH84_24535; xanthine dehydrogenase large subunit: xdhB.

Guanine ribonucleotide biosynthesis, IMP => GDP,GTP (module M00050, partly present)
(1) IMP => Xanthosine 5'-phosphate. IMP + NAD+ + H2O <=> Xanthosine 5'-phosphate + NADH + H+ (R01130, EC 1.1.1.205). Catalysed by IMP dehydrogenase: guaB (PSH84_09720).
(2) Xanthosine 5'-phosphate => GMP. ATP + Xanthosine 5'-phosphate + Ammonia <=> AMP + Diphosphate + GMP (R01230, EC 6.3.5.2). Catalysed by GMP synthase (glutamine-hydrolysing): guaA (PSH84_09725). Alternatively: ATP + Xanthosine 5'-phosphate + L-Glutamine + H2O <=> AMP + Diphosphate + GMP + L-Glutamate (R01231, EC 6.3.5.2). Catalysed by GMP synthase (glutamine-hydrolysing): guaA.
(3) GMP <=> GDP. Reaction R00332.
(4) GDP <=> GTP. ATP + GDP <=> ADP + GTP (R00330, EC 2.7.4.6). Catalysed by nucleoside-diphosphate kinase: ndk.

Deoxyribonucleotide biosynthesis, ADP/GDP/CDP/UDP => dATP/dGTP/dCTP/dUTP (module M00053, partly present)
(1) ADP => dADP. Reaction R02017.
(2) dADP <=> dATP. ATP + dADP <=> ADP + dATP (R01137, EC 2.7.4.6). Catalysed by nucleoside-diphosphate kinase: ndk.
(3) New starting compound: GDP => dGDP. Reaction R02019.
(4) dGDP <=> dGTP. ATP + dGDP <=> ADP + dGTP (R01857, EC 2.7.4.6). Catalysed by nucleoside-diphosphate kinase: ndk.
(5) New starting compound: CDP => dCDP. Reaction R02024.
(6) dCDP <=> dCTP. ATP + dCDP <=> ADP + dCTP (R02326, EC 2.7.4.6). Catalysed by nucleoside-diphosphate kinase: ndk.
(7) New starting compound: UDP <=> dUDP. Reaction R02018.
(8) dUDP <=> dUTP. ATP + dUDP <=> ADP + dUTP (R02331, EC 2.7.4.6). Catalysed by nucleoside-diphosphate kinase: ndk.

Pyrimidine deoxyribonucleotide biosynthesis, UDP => dTTP (module M00938, partly present)
(1) UDP <=> dUDP. Reaction R02018.
(2) dUDP <=> dUTP. Reaction R02331 (ndk), as in step 8 of module M00053.
(3) dUTP => dUMP. dUTP + H2O <=> dUMP + Diphosphate (R02100, EC 3.6.1.23). Catalysed by dUTP diphosphatase: dut (PSH84_27885).
(4) dUMP => dTMP. Reaction R02101 or R06613.
(5) dTMP => dTDP. ATP + dTMP <=> ADP + dTDP (R02094, EC 2.7.4.9). Catalysed by dTMP kinase: tmk (PSH84_04675).
(6) dTDP <=> dTTP. ATP + dTDP <=> ADP + dTTP (R02093, EC 2.7.4.6). Catalysed by nucleoside-diphosphate kinase: ndk.

Guanine ribonucleotide degradation, GMP => Urate (module M00959, partly present)
(1) GMP => Guanosine. GMP + H2O <=> Guanosine + Orthophosphate (R01227, EC 3.1.3.5, 3.1.3.-). Catalysed by 5'/3'-nucleotidase: surE; GMP/IMP 5'-nucleotidase: yrfG.
(2) Guanosine <=> Guanine. Guanosine + Orthophosphate <=> Guanine + alpha-D-Ribose 1-phosphate (R02147, EC 2.4.2.1). Catalysed by purine-nucleoside/S-methyl-5'-thioadenosine phosphorylase / adenosine deaminase: pgeF.
(3) Guanine => Xanthine. Reaction R01676.
(4) Xanthine => Urate. Reaction R02103 (PSH84_24535, xdhB), as in step 7 of module M00958.

Further reactions
* AMP => Adenine. AMP + H2O <=> Adenine + D-Ribose 5-phosphate (R00182, EC 3.2.2.4). Catalysed by AMP nucleosidase: amn (PSH84_24725); pyrimidine/purine-5'-nucleotide nucleosidase: ppnN (PSH84_22245).
* dGMP => Deoxyguanosine. dGMP + H2O <=> Deoxyguanosine + Orthophosphate (R01968, EC 3.1.3.5). Catalysed by 5'/3'-nucleotidase: surE.
* CMP => Cytosine. CMP + H2O <=> Cytosine + D-Ribose 5-phosphate (R00510, EC 3.2.2.10). Catalysed by pyrimidine/purine-5'-nucleotide nucleosidase: ppnN.
* Cytosine => Uracil. Cytosine + H2O <=> Uracil + Ammonia (R00974, EC 3.5.4.1). Catalysed by cytosine/creatinine deaminase: codA (PSH84_23695).
* Uracil => UMP. UMP + Diphosphate <=> Uracil + 5-Phospho-alpha-D-ribose 1-diphosphate (R00966, EC 2.4.2.9). Catalysed by uracil phosphoribosyltransferase: upp (PSH84_01105); pyrimidine operon attenuation protein / uracil phosphoribosyltransferase: pyrR (PSH84_26760).
* UMP => Uridine. UMP + H2O <=> Uridine + Orthophosphate (R00963, EC 3.1.3.5). Catalysed by 5'/3'-nucleotidase: surE.
* UMP => Uracil. UMP + H2O <=> Uracil + D-Ribose 5-phosphate (R12955, EC 3.2.2.10). Catalysed by pyrimidine/purine-5'-nucleotide nucleosidase: ppnN.
* CMP => Cytidine. CMP + H2O <=> Cytidine + Orthophosphate (R00511, EC 3.1.3.5). Catalysed by 5'/3'-nucleotidase: surE.
* CMP <=> CDP. ATP + CMP <=> ADP + CDP (R00512, EC 2.7.4.25). Catalysed by CMP/dCMP kinase: cmk (PSH84_12875).
* dUMP => dUDP. ATP + dUMP <=> ADP + dUDP (R02098, EC 2.7.4.9). Catalysed by dTMP kinase: tmk.
* dUMP => Deoxyuridine. dUMP + H2O <=> Deoxyuridine + Orthophosphate (R02102, EC 3.1.3.5). Catalysed by 5'/3'-nucleotidase: surE.
* dCMP => Deoxycytidine. dCMP + H2O <=> Deoxycytidine + Orthophosphate (R01664, EC 3.1.3.5). Catalysed by 5'/3'-nucleotidase: surE.
* dCMP <=> dCDP. ATP + dCMP <=> ADP + dCDP (R01665, EC 2.7.4.25). Catalysed by CMP/dCMP kinase: cmk.
* dCTP => dUTP. dCTP + H2O <=> dUTP + Ammonia (R02325, EC 3.5.4.13). Catalysed by dCTP deaminase: dcd (PSH84_10685).
* dTMP => Thymidine. dTMP + H2O <=> Thymidine + Orthophosphate (R01569, EC 3.1.3.5). Catalysed by 5'/3'-nucleotidase: surE.
* dTMP => Thymine. dTMP + H2O <=> Thymine + 2-Deoxy-D-ribose 1-phosphate (R12956, EC 3.2.2.10). Catalysed by pyrimidine/purine-5'-nucleotide nucleosidase: ppnN.
* dTTP => dTMP. dTTP + H2O <=> dTMP + Diphosphate (R11323, EC 3.6.1.9, 3.6.1.-). Catalysed by nucleoside triphosphate diphosphatase: mazG (PSH84_03560); nucleoside triphosphate pyrophosphatase: PSH84_09090.
* Adenosine <=> Adenine. Adenosine + Orthophosphate <=> Adenine + alpha-D-Ribose 1-phosphate (R01561, EC 2.4.2.1). Catalysed by purine-nucleoside/S-methyl-5'-thioadenosine phosphorylase / adenosine deaminase: pgeF.
* Xanthosine 5'-phosphate => Xanthosine. Xanthosine 5'-phosphate + H2O <=> Xanthosine + Orthophosphate (R02719, EC 3.1.3.5). Catalysed by 5'/3'-nucleotidase: surE.
* ATP => AMP. ATP + H2O <=> AMP + Diphosphate (R00087, EC 3.6.1.9). Catalysed by nucleoside triphosphate diphosphatase: mazG.
* GTP => GMP. GTP + H2O <=> GMP + Diphosphate (R00426, EC 3.6.1.9). Catalysed by nucleoside triphosphate diphosphatase: mazG.
* UTP => UMP. UTP + H2O <=> UMP + Diphosphate (R00662, EC 3.6.1.9, 3.6.1.-). Catalysed by nucleoside triphosphate diphosphatase: mazG; nucleoside triphosphate pyrophosphatase: PSH84_09090.
* CTP => CMP. CTP + H2O <=> CMP + Diphosphate (R00515, EC 3.6.1.9, 3.6.1.-). Catalysed by nucleoside triphosphate diphosphatase: mazG; nucleoside triphosphate pyrophosphatase: PSH84_09090.
* XTP => Xanthosine 5'-phosphate. XTP + H2O <=> Xanthosine 5'-phosphate + Diphosphate (R02720, EC 3.6.1.66). Catalysed by XTP/dITP diphosphohydrolase: rdgB (PSH84_26820).
* dIDP <=> dITP. ATP + dIDP <=> ADP + dITP (R03530, EC 2.7.4.6). Catalysed by nucleoside-diphosphate kinase: ndk.
* dITP => 2'-Deoxyinosine 5'-phosphate. dITP + H2O <=> 2'-Deoxyinosine 5'-phosphate + Diphosphate (R03531, EC 3.6.1.66). Catalysed by XTP/dITP diphosphohydrolase: rdgB.
* 2'-Deoxyinosine 5'-phosphate => Deoxyinosine. 2'-Deoxyinosine 5'-phosphate + H2O <=> Deoxyinosine + Orthophosphate (R12958, EC 3.1.3.5). Catalysed by 5'/3'-nucleotidase: surE.
* IDP <=> ITP. ATP + IDP <=> ADP + ITP (R00722, EC 2.7.4.6). Catalysed by nucleoside-diphosphate kinase: ndk.
* dAMP <=> dADP. ATP + dAMP <=> ADP + dADP (R01547, EC 2.7.4.3). Catalysed by adenylate kinase: adk.
* dAMP => Deoxyadenosine. dAMP + H2O <=> Deoxyadenosine + Orthophosphate (R02088, EC 3.1.3.5). Catalysed by 5'/3'-nucleotidase: surE.

Modules complete in this genome
* Adenine ribonucleotide biosynthesis, IMP => ADP,ATP (M00049)
* Pyrimidine ribonucleotide biosynthesis, UMP => UDP/UTP,CDP/CTP (M00052)
